UMP biosynthesis III in an organism or community that the file does not name
Subsystem of NM10 (wtscott31/megasphaera-mjr8396c-gem), a genome-scale metabolic model of an organism or community that the file does not name. It holds 8 reactions and 7 genes.

reaction | equation | compartment | EC | gene rule | PMID
rxn00414_c0: hydrogen-carbonate:L-glutamine amido-ligase (ADP-forming, carbamate-phosphorylating) | H2O + 2 ATP + L-Glutamine + H2CO3 -> 2 H+ + 2 ADP + Phosphate + L-Glutamate + Carbamoylphosphate | cytosol | 6.3.5.5 | APHY01000037_1_15 and APHY01000037_1_16 | -
rxn01018_c0: Carbamoyl-phosphate:L-aspartate carbamoyltransferase | Carbamoylphosphate + L-Aspartate <-> H+ + Phosphate + N-Carbamoyl-L-aspartate | cytosol | 2.1.3.2 | APHY01000037_1_18 | -
rxn01465_c0: (S)-Dihydroorotate amidohydrolase | H2O + S-Dihydroorotate <-> H+ + N-Carbamoyl-L-aspartate | cytosol | 3.5.2.3 | APHY01000037_1_17 | -
rxn01361_c0: (S)-dihydroorotate:NAD+ oxidoreductase | NAD + S-Dihydroorotate -> H+ + NADH + Orotate | cytosol | 1.3.1.14 | APHY01000043_1_28 | -
rxn01362_c0: Orotidine-5'-phosphate:diphosphate phospho-alpha-D-ribosyl-transferase | PRPP + Orotate -> H+ + PPi + Orotidylic acid | cytosol | 2.4.2.10 | APHY01000037_1_21 | -
rxn00710_c0: orotidine-5'-phosphate carboxy-lyase (UMP-forming) | H+ + Orotidylic acid -> CO2 + UMP | cytosol | 4.1.1.23 | APHY01000037_1_22 | -
rxn07456_c0: rxn07456 | NH3 + 2 ATP + H2CO3 -> 2 H+ + 2 ADP + Phosphate + Carbamoylphosphate | cytosol | 6.3.5.5 | APHY01000037_1_15 and APHY01000037_1_16 | -
rxn11759_c0: 5-fluorouridine monophosphate:diphosphate phospho-alpha-D-ribosyl-transferase | PRPP + 5-FU -> PPi + 5-Fluorouridine monophosphate | cytosol | 2.4.2.10 | APHY01000037_1_21 | -